Lysine biosynthesis - Helicobacter pylori 51
KEGG pathway hpd00300
Organism: Helicobacter pylori 51 (Prokaryotes > Bacteria > Campylobacterota > Helicobacter)
Derived from the reference map by orthology, which does not show that the pathway is active here.
Class: Metabolism > Amino acid metabolism

Lysine biosynthesis, succinyl-DAP pathway, aspartate => lysine (module M00016, partly present)
(1) L-Aspartate => 4-Phospho-L-aspartate. ATP + L-Aspartate <=> ADP + 4-Phospho-L-aspartate (R00480, EC 2.7.2.4). Catalysed by aspartate kinase: lysC (KHP_1125).
(2) 4-Phospho-L-aspartate => L-Aspartate 4-semialdehyde. L-Aspartate 4-semialdehyde + Orthophosphate + NADP+ <=> 4-Phospho-L-aspartate + NADPH + H+ (R02291, EC 1.2.1.11). Catalysed by aspartate-semialdehyde dehydrogenase: asd (KHP_1085).
(3) L-Aspartate 4-semialdehyde => (2S,4S)-4-Hydroxy-2,3,4,5-tetrahydrodipicolinate. L-Aspartate 4-semialdehyde + Pyruvate <=> (2S,4S)-4-Hydroxy-2,3,4,5-tetrahydrodipicolinate + H2O (R10147, EC 4.3.3.7). Catalysed by 4-hydroxy-tetrahydrodipicolinate synthase: dapA (KHP_0421).
(4) (2S,4S)-4-Hydroxy-2,3,4,5-tetrahydrodipicolinate => 2,3,4,5-Tetrahydrodipicolinate. 2,3,4,5-Tetrahydrodipicolinate + NAD+ + H2O <=> (2S,4S)-4-Hydroxy-2,3,4,5-tetrahydrodipicolinate + NADH + H+ (R04198, EC 1.17.1.8). Catalysed by 4-hydroxy-tetrahydrodipicolinate reductase: dapB (KHP_0808). Alternatively: 2,3,4,5-Tetrahydrodipicolinate + NADP+ + H2O <=> (2S,4S)-4-Hydroxy-2,3,4,5-tetrahydrodipicolinate + NADPH + H+ (R04199, EC 1.17.1.8). Catalysed by 4-hydroxy-tetrahydrodipicolinate reductase: dapB.
(5) 2,3,4,5-Tetrahydrodipicolinate => N-Succinyl-2-L-amino-6-oxoheptanedioate. Succinyl-CoA + 2,3,4,5-Tetrahydrodipicolinate + H2O <=> CoA + N-Succinyl-2-L-amino-6-oxoheptanedioate (R04365, EC 2.3.1.117). Catalysed by 2,3,4,5-tetrahydropyridine-2,6-dicarboxylate N-succinyltransferase: dapD (KHP_0693).
(6) N-Succinyl-2-L-amino-6-oxoheptanedioate <=> N-Succinyl-LL-2,6-diaminoheptanedioate. Reaction R04475. No gene is listed for this step.
(7) N-Succinyl-LL-2,6-diaminoheptanedioate => LL-2,6-Diaminoheptanedioate. N-Succinyl-LL-2,6-diaminoheptanedioate + H2O <=> Succinate + LL-2,6-Diaminoheptanedioate (R02734, EC 3.5.1.18). Catalysed by succinyl-diaminopimelate desuccinylase: dapE (KHP_0212).
(8) LL-2,6-Diaminoheptanedioate <=> meso-2,6-Diaminoheptanedioate (R02735, EC 5.1.1.7). Catalysed by diaminopimelate epimerase: dapF (KHP_0752).
(9) meso-2,6-Diaminoheptanedioate => L-Lysine. meso-2,6-Diaminoheptanedioate <=> L-Lysine + CO2 (R00451, EC 4.1.1.20). Catalysed by diaminopimelate decarboxylase: lysA (KHP_0287).

Further reactions
* meso-2,6-Diaminoheptanedioate => UDP-N-acetylmuramoyl-L-alanyl-gamma-D-glutamyl-meso-2,6-diaminopimelate. ATP + UDP-N-acetylmuramoyl-L-alanyl-D-glutamate + meso-2,6-Diaminoheptanedioate <=> ADP + Orthophosphate + UDP-N-acetylmuramoyl-L-alanyl-gamma-D-glutamyl-meso-2,6-diaminopimelate (R02788, EC 6.3.2.13). Catalysed by UDP-N-acetylmuramoyl-L-alanyl-D-glutamate--2,6-diaminopimelate ligase: murE (KHP_1345).
* UDP-N-acetylmuramoyl-L-alanyl-gamma-D-glutamyl-meso-2,6-diaminopimelate => UDP-N-acetylmuramoyl-L-alanyl-D-glutamyl-6-carboxy-L-lysyl-D-alanyl-D-alanine. ATP + UDP-N-acetylmuramoyl-L-alanyl-gamma-D-glutamyl-meso-2,6-diaminopimelate + D-Alanyl-D-alanine <=> ADP + Orthophosphate + UDP-N-acetylmuramoyl-L-alanyl-D-glutamyl-6-carboxy-L-lysyl-D-alanyl-D-alanine (R04617, EC 6.3.2.10). Catalysed by UDP-N-acetylmuramoyl-tripeptide--D-alanyl-D-alanine ligase: murF (KHP_0586).
* L-Homoserine <=> L-Aspartate 4-semialdehyde. L-Homoserine + NAD+ <=> L-Aspartate 4-semialdehyde + NADH + H+ (R01773, EC 1.1.1.3). Catalysed by homoserine dehydrogenase: hom (KHP_0506).
* L-Homoserine <=> L-Aspartate 4-semialdehyde. L-Homoserine + NADP+ <=> L-Aspartate 4-semialdehyde + NADPH + H+ (R01775, EC 1.1.1.3). Catalysed by homoserine dehydrogenase: hom.

Compounds on the reference map, across all species
Acetyl-CoA; 2-Oxoglutarate; L-Lysine; L-Aspartate; L-Homoserine; 2-Oxoadipate; L-Aspartate 4-semialdehyde; N6-(L-1,3-Dicarboxypropyl)-L-lysine; LL-2,6-Diaminoheptanedioate; meso-2,6-Diaminoheptanedioate; L-2-Aminoadipate; (R)-2-Hydroxybutane-1,2,4-tricarboxylate; 4-Phospho-L-aspartate; L-2-Amino-6-oxoheptanedioate; 2,3,4,5-Tetrahydrodipicolinate; (Z)-But-1-ene-1,2,4-tricarboxylate; L-2-Aminoadipate 6-semialdehyde; N6-Acetyl-LL-2,6-diaminoheptanedioate; N-Succinyl-LL-2,6-diaminoheptanedioate; N-Succinyl-2-L-amino-6-oxoheptanedioate; UDP-N-acetylmuramoyl-L-alanyl-gamma-D-glutamyl-meso-2,6-diaminopimelate; UDP-N-acetylmuramoyl-L-alanyl-D-glutamyl-6-carboxy-L-lysyl-D-alanyl-D-alanine; alpha-Aminoadipoyl-S-acyl enzyme; N-Acetyl-L-2-amino-6-oxopimelate; L-2-Aminoadipate adenylate; Homoisocitrate; L-Pyrrolysine; LysW-gamma-L-alpha-aminoadipate; LysW-gamma-L-alpha-aminoadipyl 6-phosphate; LysW-gamma-L-alpha-aminoadipate 6-semialdehyde; LysW-gamma-L-lysine; (2S,4S)-4-Hydroxy-2,3,4,5-tetrahydrodipicolinate; (2R,3R)-3-Methylornithine; (2R,3R)-3-Methylornithinyl-N6-lysine; (2R,3R)-3-Methylglutamyl-5-semialdehyde-N6-lysine

Related pathways
* Glycolysis / Gluconeogenesis; Citrate cycle (TCA cycle); Alanine, aspartate and glutamate metabolism; Glycine, serine and threonine metabolism; Peptidoglycan biosynthesis; Pyruvate metabolism
